One subsystem of 1946528.0 (lanl/friendlyNets), a genome-scale metabolic model of Fibrobacter sp. UBA1765: 3 reactions and 1 gene.
The model file names no subsystems; reactions are grouped by the subsystem or pathway that their identifiers have in BiGG, VMH, KEGG or MetaCyc, so a group may be only a fragment of its pathway.

1. 1,4-dihydroxy-2-naphthoate octaprenyltransferase, EC 2.5.1.74
   1-4-Dihydroxy-2-naphthoate + Farnesylfarnesylgeraniol → CO2 + PPi + 2-Demethylmenaquinol 8  (cytosol)

2. S-adenosylmethione:2-demthylmenaquinole methyltransferase (menaquinone 8), EC 2.1.1.163
   2-Demethylmenaquinol 8 + S-Adenosyl-L-methionine ⇌ S-Adenosyl-homocysteine + H+ + Menaquinol 8  (cytosol)
   Genes: MCR5028573.1

3. 5-demethylubiquinone-8 methyltransferase, EC 2.1.1.64
   S-Adenosyl-L-methionine + 2-Octaprenyl-3-methyl-5-hydroxy-6-methoxy-1,4-benzoquinone → S-Adenosyl-homocysteine + H+ + Ubiquinol-8  (cytosol)

Subsystem: superpathway of chorismate metabolism